One subsystem of 857099.9 (emmamglass/PATHGENN), a genome-scale metabolic model of Streptococcus mutans OMZ175: 10 reactions and 18 genes.
The model file names no subsystems; reactions are grouped by the subsystem or pathway that their identifiers have in BiGG, VMH, KEGG or MetaCyc, so a group may be only a fragment of its pathway.
Gene identifiers with a prefix, such as smut:SMUGS5_05405, appear to be sequence matches in KEGG and can belong to other species.

1. 2-phenylacetamide amidohydrolase, EC 3.5.1.4
   2-Phenylacetamide + H2O + H+ <-> NH3 + PACT  (cytosol)
   Genes: smut:SMUGS5_05405 or lagg:B0E33_10030 or vei:Veis_0353 or fbt:D770_25305

2. Phenylacetate-Coa Ligase, EC 6.2.1.30
   PACT + ATP + CoA -> Phenylacetyl-CoA + PPi + AMP + 2 H+  (cytosol)
   Genes: dov:DSCO28_35770 or dwd:DSCW_47150 or dba:Dbac_1405 or dalk:DSCA_28400

3. R09840, EC 3.1.2.-
   H2O + Phenylacetyl-CoA -> 2-phenylacetate + CoA + H+  (cytosol)
   Genes: aarg:Aargi30884_27200

4. Phenylacetyl-Coa:Oxygen Oxidoreductase (1,2-Epoxidizing), EC 1.14.13.149
   NADPH + O2 + H+ + Phenylacetyl-CoA -> 2-(1,2-Epoxy-1,2-dihydrophenyl)acetyl-CoA + H2O + NADP  (cytosol)
   Genes: anx:ACH33_08155

5. N-Benzoylglycine amidohydrolase, EC 3.5.1.32
   Hippurate + H2O <-> Glycine + Benzoate  (cytosol)
   Genes: atu:Atu2732

6. Phenylalanine Transaminase, EC 2.6.1.1, 2.6.1.5, 2.6.1.57
   L-Glutamate + Phenylpyruvate <-> 2-Oxoglutarate + L-Phenylalanine  (cytosol)
   Genes: mdv:C5Q96_00430 or smu:SMU_1273 or nid:NPIRD3C_1728

7. 2,3-Dehydroadipyl-Coa Hydratase, EC 4.2.1.17
   (3S)-3-Hydroxyadipyl-CoA <-> 5-Carboxy-2-pentenoyl-CoA + H2O  (cytosol)
   Genes: dex:HWD60_13890

8. 2-oxopent-4-enoate hydratase, EC 4.2.1.80
   Oxopent-4-enoate + H2O <-> 4-Hydroxy-2-oxovalerate  (cytosol)
   Genes: ebw:BWG_0239

9. Caffeoyl-CoA O-methyltransferase, EC 2.1.1.104
   Caffeoyl-CoA + S-Adenosyl-L-methionine <-> Feruloyl-CoA + S-Adenosyl-homocysteine + H+  (cytosol)
   Genes: fnu:FN0314

10. Acetaldehyde Dehydrogenase (Acetylating), EC 1.2.1.10
   NAD + CoA + Acetaldehyde <-> NADH + Acetyl-CoA + H+  (cytosol)
   Genes: smc:SmuNN2025_0126

Subsystem: Phenylalanine metabolism